Cell Envelope Biosynthesis in an organism or community that the file does not name
Subsystem of T_maritima_iLJ478 (ankueken/network_reduction_by_balanced_complexes), a genome-scale metabolic model of an organism or community that the file does not name. It holds 17 reactions.
The model file names no subsystems; reactions are grouped by the subsystem or pathway that their identifiers have in BiGG, VMH, KEGG or MetaCyc, so a group may be only a fragment of its pathway.

1. Glutamine-fructose-6-phosphate transaminase (GF6PTA), EC 2.6.1.16
   L-Glutamine + D-Fructose 6-phosphate -> D-Glucosamine 6-phosphate + L-Glutamate  (cytosol)

2. Phosphoglucosamine mutase (PGAMT_r), EC 5.4.2.10
   D-Glucosamine 6-phosphate -> D-Glucosamine 1-phosphate  (cytosol)

3. Glucosamine-1-phosphate N-acetyltransferase (G1PACT), EC 2.3.1.157, 2.3.1.4
   D-Glucosamine 1-phosphate + Acetyl-CoA -> Coenzyme A + H+ + N-Acetyl-D-glucosamine 1-phosphate  (cytosol)

4. UDP-N-acetylglucosamine diphosphorylase (UAGDP), EC 2.7.7.23
   H+ + N-Acetyl-D-glucosamine 1-phosphate + UTP C9H11N2O15P3 -> UDP-N-acetyl-D-glucosamine + Diphosphate  (cytosol)

5. UDP-N-acetylglucosamine 1-carboxyvinyltransferase (UAGCVT_f), EC 2.5.1.7
   Phosphoenolpyruvate + UDP-N-acetyl-D-glucosamine -> UDP-N-acetyl-3-O-(1-carboxyvinyl)-D-glucosamine + Phosphate  (cytosol)

6. UDP-N-acetylenolpyruvoylglucosamine reductase (UAPGR), EC 1.3.1.98
   H+ + Nicotinamide adenine dinucleotide phosphate - reduced + UDP-N-acetyl-3-O-(1-carboxyvinyl)-D-glucosamine -> Nicotinamide adenine dinucleotide phosphate + UDP-N-acetylmuramate  (cytosol)

7. UDP-N-acetylmuramoyl-L-alanine synthetase (UAMAS), EC 6.3.2.8
   ATP C10H12N5O13P3 + L-Alanine + UDP-N-acetylmuramate -> H+ + ADP C10H12N5O10P2 + UDP-N-acetylmuramoyl-L-alanine + Phosphate  (cytosol)

8. UDP-N-acetylmuramoyl-L-alanyl-D-glutamate synthetase (UAMAGS), EC 6.3.2.9
   ATP C10H12N5O13P3 + D-Glutamate + UDP-N-acetylmuramoyl-L-alanine -> H+ + ADP C10H12N5O10P2 + UDP-N-acetylmuramoyl-L-alanyl-D-glutamate + Phosphate  (cytosol)

9. UDP-N-acetylglucosamine 1-carboxyvinyltransferase (UAGCVT_b), EC 2.5.1.7
   UDP-N-acetyl-3-O-(1-carboxyvinyl)-D-glucosamine + Phosphate -> Phosphoenolpyruvate + UDP-N-acetyl-D-glucosamine  (cytosol)

10. Glutamate racemase (GLUR_b), EC 5.1.1.3
   L-Glutamate -> D-Glutamate  (cytosol)

11. Glutamate racemase (GLUR_f), EC 5.1.1.3
   D-Glutamate -> L-Glutamate  (cytosol)

12. Undecaprenyl-diphosphatase (UDCPDP)
   H2O + Undecaprenyl diphosphate -> H+ + Undecaprenyl phosphate + Phosphate  (cytosol)

13. D-alanine-D-alanine ligase (reversible) (ALAALAr_f), EC 6.3.2.4
   ATP C10H12N5O13P3 + 2 D-Alanine -> H+ + ADP C10H12N5O10P2 + D-Alanyl-D-alanine + Phosphate  (cytosol)

14. D-alanine-D-alanine ligase (reversible) (ALAALAr_b), EC 6.3.2.4
   H+ + ADP C10H12N5O10P2 + D-Alanyl-D-alanine + Phosphate -> ATP C10H12N5O13P3 + 2 D-Alanine  (cytosol)

15. UTP-glucose-1-phosphate uridylyltransferase (irreversible) (GALUi_f), EC 2.7.7.64, 2.7.7.9
   D-Glucose 1-phosphate + H+ + UTP C9H11N2O15P3 -> UDPglucose + Diphosphate  (cytosol)

16. UDPglucose 6-dehydrogenase (UDPGD), EC 1.1.1.22
   H2O + 2 Nicotinamide adenine dinucleotide + UDPglucose -> 3 H+ + 2 Nicotinamide adenine dinucleotide - reduced + UDP-D-glucuronate  (cytosol)

17. UTP-glucose-1-phosphate uridylyltransferase (irreversible) (GALUi_b), EC 2.7.7.64, 2.7.7.9
   UDPglucose + Diphosphate -> D-Glucose 1-phosphate + H+ + UTP C9H11N2O15P3  (cytosol)